# Cardiolipin Biosynthesis CL(16:1(9Z)/18:1(11Z)/18:1(9Z)/16:0) (SMP0027654, PW028531)

Organism: Homo sapiens
Category: Metabolite Pathway / Metabolic

## Summary
Cardiolipin (CL) is an important component of the inner mitochondrial membrane where it constitutes about 20% of the total lipid composition. It is essential for the optimal function of numerous enzymes that are involved in mitochondrial energy metabolism. (Wikipedia) Cardiolipin biosynthesis occurs mainly in the mitochondria, but there also exists an alternative synthesis route for CDP-diacylglycerol that takes place in the endoplasmic reticulum. This second route may supplement this pathway. All membrane-localized enzymes are coloured dark green in the image. First, dihydroxyacetone phosphate (or glycerone phosphate) from glycolysis is used by the cytosolic enzyme glycerol-3-phosphate dehydrogenase [NAD(+)] to synthesize sn-glycerol 3-phosphate. Second, the mitochondrial outer membrane enzyme glycerol-3-phosphate acyltransferase esterifies an acyl-group to the sn-1 position of sn-glycerol 3-phosphate to form 1-acyl-sn-glycerol 3-phosphate (lysophosphatidic acid or LPA). Third, the enzyme 1-acyl-sn-glycerol-3-phosphate acyltransferase converts LPA into phosphatidic acid (PA or 1,2-diacyl-sn-glycerol 3-phosphate) by esterifying an acyl-group to the sn-2 position of the glycerol backbone. PA is then transferred to the inner mitochondrial membrane to continue cardiolipin synthesis. Fourth, magnesium-dependent phosphatidate cytidylyltransferase catalyzes the conversion of PA into CDP-diacylglycerol. Fifth, CDP-diacylglycerol--glycerol-3-phosphate 3-phosphatidyltransferase synthesizes phosphatidylglycerophosphate (PGP). Sixth, phosphatidylglycerophosphatase and protein-tyrosine phosphatase dephosphorylates PGP to form phosphatidylglycerol (PG). Last, cardiolipin synthase catalyzes the synthesis of cardiolipin by transferring a phosphatidyl group from a second CDP-diacylglycerol to PG. It requires a divalent metal cation cofactor.

## Reactions
1. NADH + Dihydroxyacetone phosphate + Hydrogen Ion => NAD + Glycerol 3-phosphate; enzyme: Glycerol-3-phosphate dehydrogenase [NAD(+)], cytoplasmic (GPD1)
2. Palmitoleyl-CoA + Glycerol 3-phosphate => Coenzyme A + LPA(16:1(9Z)/0:0); enzyme: Glycerol-3-phosphate acyltransferase 1, mitochondrial (GPAM)
3. LPA(16:1(9Z)/0:0) + cis-Vaccenoyl-CoA => Coenzyme A + PA(16:1(9Z)/18:1(11Z)); enzyme: 1-acyl-sn-glycerol-3-phosphate acyltransferase epsilon (AGPAT5)
4. PA(16:1(9Z)/18:1(11Z)) + Cytidine triphosphate => CDP-DG(16:1(9Z)/18:1(11Z)) + Pyrophosphate; enzyme: Phosphatidate cytidylyltransferase 2 (CDS2); EC 2.7.7.41
5. CDP-DG(16:1(9Z)/18:1(11Z)) + Glycerol 3-phosphate => Cytidine monophosphate + PGP(16:1(9Z)/18:1(11Z)); enzyme: CDP-diacylglycerol--glycerol-3-phosphate 3-phosphatidyltransferase, mitochondrial (PGS1); EC 2.7.8.5
6. Water + PGP(16:1(9Z)/18:1(11Z)) => PG(16:1(9Z)/18:1(11Z)) + Phosphate; enzyme: Phosphatidylglycerophosphatase and protein-tyrosine phosphatase 1 (PTPMT1)
7. CDP-DG(18:1(9Z)/16:0) + PG(16:1(9Z)/18:1(11Z)) => Cytidine monophosphate + CL(16:1(9Z)/18:1(11Z)/18:1(9Z)/16:0); enzyme: Cardiolipin synthase (CRLS1)

## Linked pathways
Glycolysis via Dihydroxyacetone phosphate

## Proteins
Phosphatidate cytidylyltransferase 2 (CDS2, O95674); Cardiolipin synthase (CRLS1, Q9UJA2); CDP-diacylglycerol--glycerol-3-phosphate 3-phosphatidyltransferase, mitochondrial (PGS1, Q32NB8); Glycerol-3-phosphate acyltransferase 1, mitochondrial (GPAM, Q9HCL2); Glycerol-3-phosphate dehydrogenase [NAD(+)], cytoplasmic (GPD1, P21695); Phosphatidylglycerophosphatase and protein-tyrosine phosphatase 1 (PTPMT1, Q8WUK0); 1-acyl-sn-glycerol-3-phosphate acyltransferase epsilon (AGPAT5, Q9NUQ2)

## Metabolites
CDP-DG(16:1(9Z)/18:1(11Z)); CDP-DG(18:1(9Z)/16:0); CL(16:1(9Z)/18:1(11Z)/18:1(9Z)/16:0); Coenzyme A; Cytidine monophosphate; Cytidine triphosphate; Dihydroxyacetone phosphate; Glycerol 3-phosphate; Hydrogen Ion; LPA(16:1(9Z)/0:0); NAD; NADH; PA(16:1(9Z)/18:1(11Z)); PG(16:1(9Z)/18:1(11Z)); PGP(16:1(9Z)/18:1(11Z)); Palmitoleyl-CoA; Phosphate; Pyrophosphate; Water; cis-Vaccenoyl-CoA

## References
PMID 16678169, PMID 21173190, PMID 22409430, PMID 18238778, PMID 16460752, PMID 24549054, PMID 7772607, PMID 14702039, PMID 17974005